One subsystem of GCA_025148125.1 (dienerlab/2026_strain_course), a genome-scale metabolic model of an organism or community that the file does not name: 4 reactions and 5 genes.

1. L-Leucine:2-oxoglutarate aminotransferase, EC 2.6.1.42
   2-Oxoglutarate + L-Leucine ⇌ L-Glutamate + 4MOP  (cytosol)
   Genes: CP102267_1_927

2. L-Valine:2-oxoglutarate aminotransferase, EC 2.6.1.42
   2-Oxoglutarate + L-Valine ⇌ L-Glutamate + 3-Methyl-2-oxobutanoate  (cytosol)
   Genes: CP102267_1_927

3. L-Isoleucine:2-oxoglutarate aminotransferase, EC 2.6.1.42
   2-Oxoglutarate + L-Isoleucine ⇌ L-Glutamate + 3MOP  (cytosol)
   Genes: CP102267_1_927

4. 3-Methylcrotonoyl-CoA:carbon-dioxide ligase (ADP-forming), EC 6.4.1.4
   ATP + H2CO3 + Dimethylacryloyl-CoA → Phosphate + H+ + ADP + 3-Methylglutaconyl-CoA  (cytosol)
   Genes: (CP102267_1_1245 or CP102267_1_1957 or CP102267_1_2775) and CP102267_1_1572

Genes: CP102267_1_927, CP102267_1_1245, CP102267_1_1957, CP102267_1_2775, CP102267_1_1572

Subsystem: L-leucine degradation I